ecModel (SysBioChalmers/EnzymeConstrained_humanModels): Chondroitin sulfate degradation
Organism: Homo sapiens
104 reactions and 13 genes.

- chondroitin sulfate A (GalNAc4S-GlcA) proteoglycan + H2O → L-serine + chondroitin sulfate A (GalNAc4S-GlcA), free chain in the lysosome. HMR_7501, no gene assigned.
- chondroitin sulfate A (GalNAc4S-GlcA), free chain [lysosome] + H2O [lysosome] + 3.0799e-06 prot_P15848 [extracellular] → chondroitin sulfate A (GalNAc4S-GlcA), degradation product 1 [lysosome] + H+ [lysosome] + sulfate [lysosome]. (No1), encoded by ARSB.
- chondroitin sulfate A (GalNAc4S-GlcA), degradation product 1 + H2O → pmet_HMR_7504 in the lysosome. (arm), encoded by HEXB or HEXD or HEXA.
- 2.0032e-07 prot_P07686 [extracellular] + pmet_HMR_7504 [lysosome] → chondroitin sulfate A (GalNAc4S-GlcA), degradation product 2 [lysosome] + N-acetylgalactosamine [lysosome]. (No1), encoded by HEXB.
- chondroitin sulfate A (GalNAc4S-GlcA), degradation product 2 [lysosome] + H2O [lysosome] + 1.0064e-06 prot_P08236 [extracellular] → chondroitin sulfate A (GalNAc4S-GlcA), degradation product 3 [lysosome] + glucuronate [lysosome]. (No1), encoded by GUSB.
- chondroitin sulfate A (GalNAc4S-GlcA), degradation product 3 [lysosome] + H2O [lysosome] + 3.0799e-06 prot_P15848 [extracellular] → chondroitin sulfate A (GalNAc4S-GlcA), degradation product 4 [lysosome] + H+ [lysosome] + sulfate [lysosome]. (No1), encoded by ARSB.
- chondroitin sulfate A (GalNAc4S-GlcA), degradation product 4 + H2O → pmet_HMR_7507 in the lysosome. (arm), encoded by HEXB or HYAL2 or HEXD or HYAL3 or HEXA.
- 2.0032e-07 prot_P07686 [extracellular] + pmet_HMR_7507 [lysosome] → chondroitin sulfate A (GalNAc4S-GlcA), degradation product 5 [lysosome] + N-acetylgalactosamine [lysosome]. (No1), encoded by HEXB.
- 2.0966e-06 prot_Q12891 [extracellular] + pmet_HMR_7507 [lysosome] → chondroitin sulfate A (GalNAc4S-GlcA), degradation product 5 [lysosome] + N-acetylgalactosamine [lysosome]. (No2), encoded by HYAL2.
- 2.0032e-07 prot_Q8WVB3 [extracellular] + pmet_HMR_7507 [lysosome] → chondroitin sulfate A (GalNAc4S-GlcA), degradation product 5 [lysosome] + N-acetylgalactosamine [lysosome]. (No3), encoded by HEXD.
- 2.0966e-06 prot_O43820 [extracellular] + pmet_HMR_7507 [lysosome] → chondroitin sulfate A (GalNAc4S-GlcA), degradation product 5 [lysosome] + N-acetylgalactosamine [lysosome]. (No4), encoded by HYAL3.
- 2.0032e-07 prot_P06865 [extracellular] + pmet_HMR_7507 [lysosome] → chondroitin sulfate A (GalNAc4S-GlcA), degradation product 5 [lysosome] + N-acetylgalactosamine [lysosome]. (No5), encoded by HEXA.
- 2.0032e-07 prot_Q8WVB3 [extracellular] + pmet_HMR_7504 [lysosome] → chondroitin sulfate A (GalNAc4S-GlcA), degradation product 2 [lysosome] + N-acetylgalactosamine [lysosome]. (No2), encoded by HEXD.
- 2.0032e-07 prot_P06865 [extracellular] + pmet_HMR_7504 [lysosome] → chondroitin sulfate A (GalNAc4S-GlcA), degradation product 2 [lysosome] + N-acetylgalactosamine [lysosome]. (No3), encoded by HEXA.
- chondroitin sulfate A (GalNAc4S-GlcA), free chain + 2 H2O → pmet_HMR_7503 in the lysosome. (arm), encoded by HEXB or HYAL2 or HEXD or HYAL3 or HEXA.
- 2.0032e-07 prot_P07686 [extracellular] + pmet_HMR_7503 [lysosome] → chondroitin sulfate A (GalNAc4S-GlcA), degradation product 2 [lysosome] + H+ [lysosome] + N-acetylgalactosamine [lysosome] + sulfate [lysosome]. (No1), encoded by HEXB.
- pmet_HMR_7503 [lysosome] + 2.0966e-06 prot_Q12891 [extracellular] → chondroitin sulfate A (GalNAc4S-GlcA), degradation product 2 [lysosome] + H+ [lysosome] + N-acetylgalactosamine [lysosome] + sulfate [lysosome]. (No2), encoded by HYAL2.
- 2.0032e-07 prot_Q8WVB3 [extracellular] + pmet_HMR_7503 [lysosome] → chondroitin sulfate A (GalNAc4S-GlcA), degradation product 2 [lysosome] + H+ [lysosome] + N-acetylgalactosamine [lysosome] + sulfate [lysosome]. (No3), encoded by HEXD.
- pmet_HMR_7503 [lysosome] + 2.0966e-06 prot_O43820 [extracellular] → chondroitin sulfate A (GalNAc4S-GlcA), degradation product 2 [lysosome] + H+ [lysosome] + N-acetylgalactosamine [lysosome] + sulfate [lysosome]. (No4), encoded by HYAL3.
- 2.0032e-07 prot_P06865 [extracellular] + pmet_HMR_7503 [lysosome] → chondroitin sulfate A (GalNAc4S-GlcA), degradation product 2 [lysosome] + H+ [lysosome] + N-acetylgalactosamine [lysosome] + sulfate [lysosome]. (No5), encoded by HEXA.
- chondroitin sulfate B - dermatan sulfate (IdoA2S-GalNAc4S) proteoglycan + H2O → L-serine + chondroitin sulfate B - dermatan sulfate (IdoA2S-GalNAc4S), free chain in the lysosome. HMR_7513, no gene assigned.
- chondroitin sulfate B - dermatan sulfate (IdoA2S-GalNAc4S), free chain [lysosome] + H2O [lysosome] + 3.0799e-06 prot_P15848 [extracellular] → chondroitin sulfate B - dermatan sulfate (IdoA2S-GalNAc4S), degradation product 1 [lysosome] + H+ [lysosome] + sulfate [lysosome]. (No1), encoded by ARSB.
- chondroitin sulfate B - dermatan sulfate (IdoA2S-GalNAc4S), degradation product 1 + H2O → pmet_HMR_7516 in the lysosome. (arm), encoded by HEXB or HEXD or HEXA.
- 2.0032e-07 prot_P07686 [extracellular] + pmet_HMR_7516 [lysosome] → chondroitin sulfate B - dermatan sulfate (IdoA2S-GalNAc4S), degradation product 2 [lysosome] + N-acetylgalactosamine [lysosome]. (No1), encoded by HEXB.
- chondroitin sulfate B - dermatan sulfate (IdoA2S-GalNAc4S), degradation product 2 [lysosome] + H2O [lysosome] + 1.2569e-06 prot_P22304 [extracellular] → chondroitin sulfate B - dermatan sulfate (IdoA2S-GalNAc4S), degradation product 3 [lysosome] + H+ [lysosome] + sulfate [lysosome]. (No1), encoded by IDS.
- chondroitin sulfate B - dermatan sulfate (IdoA2S-GalNAc4S), degradation product 3 [lysosome] + H2O [lysosome] + 0.00033467 prot_P35475 [extracellular] → chondroitin sulfate A (GalNAc4S-GlcA), degradation product 3 [lysosome] + L-iduronic acid [lysosome]. (No1), encoded by IDUA.
- 2.0032e-07 prot_Q8WVB3 [extracellular] + pmet_HMR_7516 [lysosome] → chondroitin sulfate B - dermatan sulfate (IdoA2S-GalNAc4S), degradation product 2 [lysosome] + N-acetylgalactosamine [lysosome]. (No2), encoded by HEXD.
- 2.0032e-07 prot_P06865 [extracellular] + pmet_HMR_7516 [lysosome] → chondroitin sulfate B - dermatan sulfate (IdoA2S-GalNAc4S), degradation product 2 [lysosome] + N-acetylgalactosamine [lysosome]. (No3), encoded by HEXA.
- chondroitin sulfate B - dermatan sulfate (IdoA2S-GalNAc4S), free chain + 2 H2O → pmet_HMR_7515 in the lysosome. (arm), encoded by HEXB or HYAL2 or HEXD or HYAL3 or HEXA.
- 2.0032e-07 prot_P07686 [extracellular] + pmet_HMR_7515 [lysosome] → chondroitin sulfate B - dermatan sulfate (IdoA2S-GalNAc4S), degradation product 2 [lysosome] + H+ [lysosome] + N-acetylgalactosamine [lysosome] + sulfate [lysosome]. (No1), encoded by HEXB.
- 2.0966e-06 prot_Q12891 [extracellular] + pmet_HMR_7515 [lysosome] → chondroitin sulfate B - dermatan sulfate (IdoA2S-GalNAc4S), degradation product 2 [lysosome] + H+ [lysosome] + N-acetylgalactosamine [lysosome] + sulfate [lysosome]. (No2), encoded by HYAL2.
- 2.0032e-07 prot_Q8WVB3 [extracellular] + pmet_HMR_7515 [lysosome] → chondroitin sulfate B - dermatan sulfate (IdoA2S-GalNAc4S), degradation product 2 [lysosome] + H+ [lysosome] + N-acetylgalactosamine [lysosome] + sulfate [lysosome]. (No3), encoded by HEXD.
- 2.0966e-06 prot_O43820 [extracellular] + pmet_HMR_7515 [lysosome] → chondroitin sulfate B - dermatan sulfate (IdoA2S-GalNAc4S), degradation product 2 [lysosome] + H+ [lysosome] + N-acetylgalactosamine [lysosome] + sulfate [lysosome]. (No4), encoded by HYAL3.
- 2.0032e-07 prot_P06865 [extracellular] + pmet_HMR_7515 [lysosome] → chondroitin sulfate B - dermatan sulfate (IdoA2S-GalNAc4S), degradation product 2 [lysosome] + H+ [lysosome] + N-acetylgalactosamine [lysosome] + sulfate [lysosome]. (No5), encoded by HEXA.
- chondroitin sulfate C (GalNAc6S-GlcA) proteoglycan + H2O → L-serine + chondroitin sulfate C (GalNAc6S-GlcA), free chain in the lysosome. HMR_7525, no gene assigned.
- chondroitin sulfate C (GalNAc6S-GlcA), free chain [lysosome] + H2O [lysosome] + 1.5632e-07 prot_P16278 [extracellular] + 1.5632e-07 prot_P10619 [extracellular] + 1.5632e-07 prot_Q99519 [extracellular] + 1.5632e-07 prot_P34059 [extracellular] → chondroitin sulfate C (GalNAc6S-GlcA), degradation product 1 [lysosome] + H+ [lysosome] + sulfate [lysosome]. (No1), encoded by CTSA and GALNS and GLB1 and NEU1.
- chondroitin sulfate C (GalNAc6S-GlcA), degradation product 1 + H2O → pmet_HMR_7528 in the lysosome. (arm), encoded by HEXB or HEXD or HEXA.
- 2.0032e-07 prot_P07686 [extracellular] + pmet_HMR_7528 [lysosome] → chondroitin sulfate C (GalNAc6S-GlcA), degradation product 2 [lysosome] + N-acetylgalactosamine [lysosome]. (No1), encoded by HEXB.
- chondroitin sulfate C (GalNAc6S-GlcA), degradation product 2 [lysosome] + H2O [lysosome] + 1.0064e-06 prot_P08236 [extracellular] → chondroitin sulfate C (GalNAc6S-GlcA), degradation product 3 [lysosome] + glucuronate [lysosome]. (No1), encoded by GUSB.
- chondroitin sulfate C (GalNAc6S-GlcA), degradation product 3 [lysosome] + H2O [lysosome] + 1.5632e-07 prot_P16278 [extracellular] + 1.5632e-07 prot_P10619 [extracellular] + 1.5632e-07 prot_Q99519 [extracellular] + 1.5632e-07 prot_P34059 [extracellular] → chondroitin sulfate C (GalNAc6S-GlcA), degradation product 4 [lysosome] + H+ [lysosome] + sulfate [lysosome]. (No1), encoded by CTSA and GALNS and GLB1 and NEU1.
- chondroitin sulfate C (GalNAc6S-GlcA), degradation product 4 + H2O → pmet_HMR_7532 in the lysosome. (arm), encoded by HEXB or HEXD or HEXA.
- 2.0032e-07 prot_P07686 [extracellular] + pmet_HMR_7532 [lysosome] → chondroitin sulfate C (GalNAc6S-GlcA), degradation product 5 [lysosome] + N-acetylgalactosamine [lysosome]. (No1), encoded by HEXB.
- 2.0032e-07 prot_Q8WVB3 [extracellular] + pmet_HMR_7532 [lysosome] → chondroitin sulfate C (GalNAc6S-GlcA), degradation product 5 [lysosome] + N-acetylgalactosamine [lysosome]. (No2), encoded by HEXD.
- 2.0032e-07 prot_P06865 [extracellular] + pmet_HMR_7532 [lysosome] → chondroitin sulfate C (GalNAc6S-GlcA), degradation product 5 [lysosome] + N-acetylgalactosamine [lysosome]. (No3), encoded by HEXA.
- chondroitin sulfate C (GalNAc6S-GlcA), degradation product 3 + 2 H2O → pmet_HMR_7531 in the lysosome. (arm), encoded by HEXB or HEXD or HEXA.
- 2.0032e-07 prot_P07686 [extracellular] + pmet_HMR_7531 [lysosome] → chondroitin sulfate C (GalNAc6S-GlcA), degradation product 5 [lysosome] + H+ [lysosome] + N-acetylgalactosamine [lysosome] + sulfate [lysosome]. (No1), encoded by HEXB.
- 2.0032e-07 prot_Q8WVB3 [extracellular] + pmet_HMR_7531 [lysosome] → chondroitin sulfate C (GalNAc6S-GlcA), degradation product 5 [lysosome] + H+ [lysosome] + N-acetylgalactosamine [lysosome] + sulfate [lysosome]. (No2), encoded by HEXD.
- 2.0032e-07 prot_P06865 [extracellular] + pmet_HMR_7531 [lysosome] → chondroitin sulfate C (GalNAc6S-GlcA), degradation product 5 [lysosome] + H+ [lysosome] + N-acetylgalactosamine [lysosome] + sulfate [lysosome]. (No3), encoded by HEXA.
- 2.0032e-07 prot_Q8WVB3 [extracellular] + pmet_HMR_7528 [lysosome] → chondroitin sulfate C (GalNAc6S-GlcA), degradation product 2 [lysosome] + N-acetylgalactosamine [lysosome]. (No2), encoded by HEXD.
- 2.0032e-07 prot_P06865 [extracellular] + pmet_HMR_7528 [lysosome] → chondroitin sulfate C (GalNAc6S-GlcA), degradation product 2 [lysosome] + N-acetylgalactosamine [lysosome]. (No3), encoded by HEXA.
- chondroitin sulfate C (GalNAc6S-GlcA), free chain + 2 H2O → pmet_HMR_7527 in the lysosome. (arm), encoded by HEXB or HEXD or HEXA.
- 2.0032e-07 prot_P07686 [extracellular] + pmet_HMR_7527 [lysosome] → chondroitin sulfate C (GalNAc6S-GlcA), degradation product 2 [lysosome] + H+ [lysosome] + N-acetylgalactosamine [lysosome] + sulfate [lysosome]. (No1), encoded by HEXB.
- 2.0032e-07 prot_Q8WVB3 [extracellular] + pmet_HMR_7527 [lysosome] → chondroitin sulfate C (GalNAc6S-GlcA), degradation product 2 [lysosome] + H+ [lysosome] + N-acetylgalactosamine [lysosome] + sulfate [lysosome]. (No2), encoded by HEXD.
- 2.0032e-07 prot_P06865 [extracellular] + pmet_HMR_7527 [lysosome] → chondroitin sulfate C (GalNAc6S-GlcA), degradation product 2 [lysosome] + H+ [lysosome] + N-acetylgalactosamine [lysosome] + sulfate [lysosome]. (No3), encoded by HEXA.
- chondroitin sulfate D (GlcNAc6S-GlcA2S) proteoglycan + H2O → L-serine + chondroitin sulfate D (GlcNAc6S-GlcA2S), free chain in the lysosome. HMR_7541, no gene assigned.
- chondroitin sulfate D (GlcNAc6S-GlcA2S), free chain [lysosome] + H2O [lysosome] + 1.5632e-07 prot_P16278 [extracellular] + 1.5632e-07 prot_P10619 [extracellular] + 1.5632e-07 prot_Q99519 [extracellular] + 1.5632e-07 prot_P34059 [extracellular] → chondroitin sulfate D (GlcNAc6S-GlcA2S), degradation product 1 [lysosome] + H+ [lysosome] + sulfate [lysosome]. (No1), encoded by CTSA and GALNS and GLB1 and NEU1.
- chondroitin sulfate D (GlcNAc6S-GlcA2S), degradation product 1 + H2O → pmet_HMR_7544 in the lysosome. (arm), encoded by HEXB or HEXD or HEXA.
- 2.0032e-07 prot_P07686 [extracellular] + pmet_HMR_7544 [lysosome] → chondroitin sulfate D (GlcNAc6S-GlcA2S), degradation product 2 [lysosome] + N-acetylgalactosamine [lysosome]. (No1), encoded by HEXB.
- chondroitin sulfate D (GlcNAc6S-GlcA2S), degradation product 2 + H2O → chondroitin sulfate D (GlcNAc6S-GlcA2S), degradation product 3 + H+ + sulfate in the lysosome. HMR_7545, no gene assigned.
- chondroitin sulfate D (GlcNAc6S-GlcA2S), degradation product 3 [lysosome] + H2O [lysosome] + 1.0064e-06 prot_P08236 [extracellular] → chondroitin sulfate D (GlcNAc6S-GlcA2S), degradation product 4 [lysosome] + glucuronate [lysosome]. (No1), encoded by GUSB.
- chondroitin sulfate D (GlcNAc6S-GlcA2S), degradation product 4 [lysosome] + H2O [lysosome] + 1.5632e-07 prot_P16278 [extracellular] + 1.5632e-07 prot_P10619 [extracellular] + 1.5632e-07 prot_Q99519 [extracellular] + 1.5632e-07 prot_P34059 [extracellular] → chondroitin sulfate D (GlcNAc6S-GlcA2S), degradation product 5 [lysosome] + H+ [lysosome] + sulfate [lysosome]. (No1), encoded by CTSA and GALNS and GLB1 and NEU1.
- chondroitin sulfate D (GlcNAc6S-GlcA2S), degradation product 5 + H2O → pmet_HMR_7549 in the lysosome. (arm), encoded by HEXB or HEXD or HEXA.
- 2.0032e-07 prot_P07686 [extracellular] + pmet_HMR_7549 [lysosome] → chondroitin sulfate D (GlcNAc6S-GlcA2S), degradation product 6 [lysosome] + N-acetylgalactosamine [lysosome]. (No1), encoded by HEXB.
- 2.0032e-07 prot_Q8WVB3 [extracellular] + pmet_HMR_7549 [lysosome] → chondroitin sulfate D (GlcNAc6S-GlcA2S), degradation product 6 [lysosome] + N-acetylgalactosamine [lysosome]. (No2), encoded by HEXD.
- 2.0032e-07 prot_P06865 [extracellular] + pmet_HMR_7549 [lysosome] → chondroitin sulfate D (GlcNAc6S-GlcA2S), degradation product 6 [lysosome] + N-acetylgalactosamine [lysosome]. (No3), encoded by HEXA.
- chondroitin sulfate D (GlcNAc6S-GlcA2S), degradation product 4 + 2 H2O → pmet_HMR_7548 in the lysosome. (arm), encoded by HEXB or HEXD or HEXA.
- 2.0032e-07 prot_P07686 [extracellular] + pmet_HMR_7548 [lysosome] → chondroitin sulfate D (GlcNAc6S-GlcA2S), degradation product 6 [lysosome] + H+ [lysosome] + N-acetylgalactosamine [lysosome] + sulfate [lysosome]. (No1), encoded by HEXB.
- 2.0032e-07 prot_Q8WVB3 [extracellular] + pmet_HMR_7548 [lysosome] → chondroitin sulfate D (GlcNAc6S-GlcA2S), degradation product 6 [lysosome] + H+ [lysosome] + N-acetylgalactosamine [lysosome] + sulfate [lysosome]. (No2), encoded by HEXD.
- 2.0032e-07 prot_P06865 [extracellular] + pmet_HMR_7548 [lysosome] → chondroitin sulfate D (GlcNAc6S-GlcA2S), degradation product 6 [lysosome] + H+ [lysosome] + N-acetylgalactosamine [lysosome] + sulfate [lysosome]. (No3), encoded by HEXA.
- 2.0032e-07 prot_Q8WVB3 [extracellular] + pmet_HMR_7544 [lysosome] → chondroitin sulfate D (GlcNAc6S-GlcA2S), degradation product 2 [lysosome] + N-acetylgalactosamine [lysosome]. (No2), encoded by HEXD.
- 2.0032e-07 prot_P06865 [extracellular] + pmet_HMR_7544 [lysosome] → chondroitin sulfate D (GlcNAc6S-GlcA2S), degradation product 2 [lysosome] + N-acetylgalactosamine [lysosome]. (No3), encoded by HEXA.
- chondroitin sulfate D (GlcNAc6S-GlcA2S), free chain + 2 H2O → pmet_HMR_7543 in the lysosome. (arm), encoded by HEXB or HEXD or HEXA.
- 2.0032e-07 prot_P07686 [extracellular] + pmet_HMR_7543 [lysosome] → chondroitin sulfate D (GlcNAc6S-GlcA2S), degradation product 2 [lysosome] + H+ [lysosome] + N-acetylgalactosamine [lysosome] + sulfate [lysosome]. (No1), encoded by HEXB.
- 2.0032e-07 prot_Q8WVB3 [extracellular] + pmet_HMR_7543 [lysosome] → chondroitin sulfate D (GlcNAc6S-GlcA2S), degradation product 2 [lysosome] + H+ [lysosome] + N-acetylgalactosamine [lysosome] + sulfate [lysosome]. (No2), encoded by HEXD.
- 2.0032e-07 prot_P06865 [extracellular] + pmet_HMR_7543 [lysosome] → chondroitin sulfate D (GlcNAc6S-GlcA2S), degradation product 2 [lysosome] + H+ [lysosome] + N-acetylgalactosamine [lysosome] + sulfate [lysosome]. (No3), encoded by HEXA.
- chondroitin sulfate E (GalNAc4,6diS-GlcA) proteoglycan + H2O → L-serine + chondroitin sulfate E (GalNAc4,6diS-GlcA), free chain in the lysosome. HMR_7557, no gene assigned.
- chondroitin sulfate E (GalNAc4,6diS-GlcA), free chain [lysosome] + H2O [lysosome] + 3.0799e-06 prot_P15848 [extracellular] → chondroitin sulfate E (GalNAc4,6diS-GlcA), degradation product 1 [lysosome] + H+ [lysosome] + sulfate [lysosome]. (No1), encoded by ARSB.
- chondroitin sulfate E (GalNAc4,6diS-GlcA), degradation product 1 [lysosome] + H2O [lysosome] + 1.5632e-07 prot_P16278 [extracellular] + 1.5632e-07 prot_P10619 [extracellular] + 1.5632e-07 prot_Q99519 [extracellular] + 1.5632e-07 prot_P34059 [extracellular] → chondroitin sulfate E (GalNAc4,6diS-GlcA), degradation product 2 [lysosome] + H+ [lysosome] + sulfate [lysosome]. (No1), encoded by CTSA and GALNS and GLB1 and NEU1.
- chondroitin sulfate E (GalNAc4,6diS-GlcA), degradation product 2 + H2O → pmet_HMR_7561 in the lysosome. (arm), encoded by HEXB or HEXD or HEXA.
- 2.0032e-07 prot_P07686 [extracellular] + pmet_HMR_7561 [lysosome] → chondroitin sulfate E (GalNAc4,6diS-GlcA), degradation product 3 [lysosome] + N-acetylgalactosamine [lysosome]. (No1), encoded by HEXB.
- chondroitin sulfate E (GalNAc4,6diS-GlcA), degradation product 3 [lysosome] + H2O [lysosome] + 1.0064e-06 prot_P08236 [extracellular] → chondroitin sulfate E (GalNAc4,6diS-GlcA), degradation product 4 [lysosome] + glucuronate [lysosome]. (No1), encoded by GUSB.
- chondroitin sulfate E (GalNAc4,6diS-GlcA), degradation product 4 + 3 H2O → pmet_HMR_7563 in the lysosome. (arm), encoded by HEXB or HEXD or HEXA.
- 2.0032e-07 prot_P07686 [extracellular] + pmet_HMR_7563 [lysosome] → chondroitin sulfate E (GalNAc4,6diS-GlcA), degradation product 7 [lysosome] + 2 H+ [lysosome] + N-acetylgalactosamine [lysosome] + 2 sulfate [lysosome]. (No1), encoded by HEXB.
- 2.0032e-07 prot_Q8WVB3 [extracellular] + pmet_HMR_7563 [lysosome] → chondroitin sulfate E (GalNAc4,6diS-GlcA), degradation product 7 [lysosome] + 2 H+ [lysosome] + N-acetylgalactosamine [lysosome] + 2 sulfate [lysosome]. (No2), encoded by HEXD.
- 2.0032e-07 prot_P06865 [extracellular] + pmet_HMR_7563 [lysosome] → chondroitin sulfate E (GalNAc4,6diS-GlcA), degradation product 7 [lysosome] + 2 H+ [lysosome] + N-acetylgalactosamine [lysosome] + 2 sulfate [lysosome]. (No3), encoded by HEXA.
- chondroitin sulfate E (GalNAc4,6diS-GlcA), degradation product 4 [lysosome] + H2O [lysosome] + 3.0799e-06 prot_P15848 [extracellular] → chondroitin sulfate E (GalNAc4,6diS-GlcA), degradation product 5 [lysosome] + H+ [lysosome] + sulfate [lysosome]. (No1), encoded by ARSB.
- chondroitin sulfate E (GalNAc4,6diS-GlcA), degradation product 5 + H2O → pmet_HMR_7565 in the lysosome. (arm), encoded by CTSA or HYAL2 or GALNS or GLB1 or HYAL3.
- 1.5632e-07 prot_P10619 [extracellular] + pmet_HMR_7565 [lysosome] → chondroitin sulfate E (GalNAc4,6diS-GlcA), degradation product 6 [lysosome] + H+ [lysosome] + sulfate [lysosome]. (No1), encoded by CTSA.
- chondroitin sulfate E (GalNAc4,6diS-GlcA), degradation product 6 + H2O → pmet_HMR_7566 in the lysosome. (arm), encoded by HEXB or HEXD or HEXA.
- 2.0032e-07 prot_P07686 [extracellular] + pmet_HMR_7566 [lysosome] → chondroitin sulfate E (GalNAc4,6diS-GlcA), degradation product 7 [lysosome] + N-acetylgalactosamine [lysosome]. (No1), encoded by HEXB.
- 2.0032e-07 prot_Q8WVB3 [extracellular] + pmet_HMR_7566 [lysosome] → chondroitin sulfate E (GalNAc4,6diS-GlcA), degradation product 7 [lysosome] + N-acetylgalactosamine [lysosome]. (No2), encoded by HEXD.
- 2.0032e-07 prot_P06865 [extracellular] + pmet_HMR_7566 [lysosome] → chondroitin sulfate E (GalNAc4,6diS-GlcA), degradation product 7 [lysosome] + N-acetylgalactosamine [lysosome]. (No3), encoded by HEXA.
- 2.0966e-06 prot_Q12891 [extracellular] + pmet_HMR_7565 [lysosome] → chondroitin sulfate E (GalNAc4,6diS-GlcA), degradation product 6 [lysosome] + H+ [lysosome] + sulfate [lysosome]. (No2), encoded by HYAL2.
- 5.1824e-05 prot_P34059 [extracellular] + pmet_HMR_7565 [lysosome] → chondroitin sulfate E (GalNAc4,6diS-GlcA), degradation product 6 [lysosome] + H+ [lysosome] + sulfate [lysosome]. (No3), encoded by GALNS.
- 1.9069e-06 prot_P16278 [extracellular] + pmet_HMR_7565 [lysosome] → chondroitin sulfate E (GalNAc4,6diS-GlcA), degradation product 6 [lysosome] + H+ [lysosome] + sulfate [lysosome]. (No4), encoded by GLB1.
- 2.0966e-06 prot_O43820 [extracellular] + pmet_HMR_7565 [lysosome] → chondroitin sulfate E (GalNAc4,6diS-GlcA), degradation product 6 [lysosome] + H+ [lysosome] + sulfate [lysosome]. (No5), encoded by HYAL3.
- 2.0032e-07 prot_Q8WVB3 [extracellular] + pmet_HMR_7561 [lysosome] → chondroitin sulfate E (GalNAc4,6diS-GlcA), degradation product 3 [lysosome] + N-acetylgalactosamine [lysosome]. (No2), encoded by HEXD.
- 2.0032e-07 prot_P06865 [extracellular] + pmet_HMR_7561 [lysosome] → chondroitin sulfate E (GalNAc4,6diS-GlcA), degradation product 3 [lysosome] + N-acetylgalactosamine [lysosome]. (No3), encoded by HEXA.
- chondroitin sulfate E (GalNAc4,6diS-GlcA), free chain + 3 H2O → pmet_HMR_7559 in the lysosome. (arm), encoded by HEXB or HYAL2 or HEXD or HYAL3 or HEXA.
- 2.0032e-07 prot_P07686 [extracellular] + pmet_HMR_7559 [lysosome] → chondroitin sulfate E (GalNAc4,6diS-GlcA), degradation product 3 [lysosome] + 2 H+ [lysosome] + N-acetylgalactosamine [lysosome] + 2 sulfate [lysosome]. (No1), encoded by HEXB.
- 2.0966e-06 prot_Q12891 [extracellular] + pmet_HMR_7559 [lysosome] → chondroitin sulfate E (GalNAc4,6diS-GlcA), degradation product 3 [lysosome] + 2 H+ [lysosome] + N-acetylgalactosamine [lysosome] + 2 sulfate [lysosome]. (No2), encoded by HYAL2.
- 2.0032e-07 prot_Q8WVB3 [extracellular] + pmet_HMR_7559 [lysosome] → chondroitin sulfate E (GalNAc4,6diS-GlcA), degradation product 3 [lysosome] + 2 H+ [lysosome] + N-acetylgalactosamine [lysosome] + 2 sulfate [lysosome]. (No3), encoded by HEXD.
- 2.0966e-06 prot_O43820 [extracellular] + pmet_HMR_7559 [lysosome] → chondroitin sulfate E (GalNAc4,6diS-GlcA), degradation product 3 [lysosome] + 2 H+ [lysosome] + N-acetylgalactosamine [lysosome] + 2 sulfate [lysosome]. (No4), encoded by HYAL3.
- 2.0032e-07 prot_P06865 [extracellular] + pmet_HMR_7559 [lysosome] → chondroitin sulfate E (GalNAc4,6diS-GlcA), degradation product 3 [lysosome] + 2 H+ [lysosome] + N-acetylgalactosamine [lysosome] + 2 sulfate [lysosome]. (No5), encoded by HEXA.

Genes: ARSB, HEXB, HYAL2, HEXD, HYAL3, HEXA, GUSB, IDS, IDUA, CTSA, GALNS, GLB1, NEU1